AGORA2 Bacillus cereus 95: Squalene and cholesterol synthesis
Organism: Bacillus cereus 95
3 reactions and 6 genes.

- (R)-5-Diphosphomevalonate + ATP -> ADP + CO2 + Isopentenyl diphosphate + phosphate in the cytosol. Diphosphomevalonate Decarboxylase, Cytosol, encoded by WP_000252614.1.
- Isopentenyl diphosphate <-> Dimethylallyl diphosphate in the cytosol. Isopentenyl-Diphosphate D-Isomerase (EC 5.3.3.2), encoded by BCERE0016_RS07645.
- Farnesyl diphosphate <-> alpha-Farnesene + Diphosphate in the cytosol. (2E,6E)-farnesyl-diphosphate diphosphate-lyase(alpha-farnesene-forming), encoded by BCERE0016_RS07730 or WP_001269366.1 or BCERE0016_RS14505 or WP_001269434.1.

Genes: WP_000252614.1, BCERE0016_RS07730, WP_001269366.1, BCERE0016_RS14505, WP_001269434.1, BCERE0016_RS07645